# Biosynthesis of various plant secondary metabolites - Helicobacter pylori Shi470
KEGG pathway hps00999
Organism: Helicobacter pylori Shi470 (Prokaryotes > Bacteria > Campylobacterota > Helicobacter)
Derived from the reference map by orthology, which does not show that the pathway is active here.
Class: Metabolism > Biosynthesis of other secondary metabolites

[Reactions]
  L-Methionine => S-Adenosyl-L-methionine. Orthophosphate + Diphosphate + S-Adenosyl-L-methionine <=> ATP + L-Methionine + H2O (R00177, EC 2.5.1.6). Catalysed by S-adenosylmethionine synthetase: HPSH_01010.
  3-Dehydroshikimate => 3,5-Dehydroshikimate. 3-Dehydroshikimate + NADP+ <=> 3,5-Dehydroshikimate + NADPH + H+ (R12885, EC 1.1.1.25). Catalysed by shikimate dehydrogenase: aroE (HPSH_06470).
